R_intestinalis_L182 (cumbof/muODE): L-threonine degradation III (to methylglyoxal)
Organism: an organism or community that the file does not name
5 reactions and 2 genes.

- NAD + L-Threonine -> H+ + NADH + L-2-Amino-acetoacetate in the cytosol. L-Threonine:NAD+ oxidoreductase (EC 1.1.1.103), encoded by LR027880_1_1262.
- H2O + O2 + Tyramine -> NH3 + H2O2 + 4-Hydroxyphenylacetaldehyde in the cytosol. Tyramine:oxygen oxidoreductase(deaminating)(flavin-containing) (EC 1.4.3.4), encoded by LR027880_1_3156.
- H2O + O2 + Aminoacetone -> NH3 + H2O2 + 2-Oxopropanal in the cytosol. Aminoacetone:oxygen oxidoreductase(deaminating)(flavin-containing) (EC 1.4.3.4), encoded by LR027880_1_3156.
- H2O + O2 + Phenethylamine -> NH3 + H2O2 + alpha-Tolualdehyde in the cytosol. Phenethylamine:oxygen oxidoreductase (deaminating) (EC 1.4.3.4), encoded by LR027880_1_3156.
- H2O + O2 + Dopamine -> NH3 + H2O2 + Protocatechuatealdehyde in the cytosol. 4-(2-Aminoethyl)-1,2-benzenediol:oxygen oxidoreductase(deaminating)(flavin-containing) (EC 1.4.3.4), encoded by LR027880_1_3156.